ecModel (SysBioChalmers/EnzymeConstrained_humanModels): Transport (part 48 of 100)
Organism: Homo sapiens
21240 reactions and 2308 genes.
The model file names no subsystems; reactions are grouped by the subsystem or pathway that their identifiers have in BiGG, VMH, KEGG or MetaCyc, so a group may be only a fragment of its pathway.

- 1.00644e-06 prot_P08236 [extracellular] + pmet_HMR_7562 [lysosome] => chondroitin sulfate E (GalNAc4,6diS-GlcA), degradation product 4 [lysosome] + glucuronate [lysosome]. (No2), encoded by GUSB.
- 2.00321e-07 prot_P07686 [extracellular] + pmet_HMR_7563 [lysosome] => chondroitin sulfate E (GalNAc4,6diS-GlcA), degradation product 7 [lysosome] + N-acetylgalactosamine [lysosome] + 2 sulfate [lysosome]. (No1), encoded by HEXB.
- 2.00321e-07 prot_Q8WVB3 [extracellular] + pmet_HMR_7563 [lysosome] => chondroitin sulfate E (GalNAc4,6diS-GlcA), degradation product 7 [lysosome] + N-acetylgalactosamine [lysosome] + 2 sulfate [lysosome]. (No2), encoded by HEXD.
- 2.00321e-07 prot_P06865 [extracellular] + pmet_HMR_7563 [lysosome] => chondroitin sulfate E (GalNAc4,6diS-GlcA), degradation product 7 [lysosome] + N-acetylgalactosamine [lysosome] + 2 sulfate [lysosome]. (No3), encoded by HEXA.
- 1.56318e-07 prot_P10619 [extracellular] + pmet_HMR_7565 [lysosome] => chondroitin sulfate E (GalNAc4,6diS-GlcA), degradation product 6 [lysosome] + sulfate [lysosome]. (No1), encoded by CTSA.
- 2.09657e-06 prot_Q12891 [extracellular] + pmet_HMR_7565 [lysosome] => chondroitin sulfate E (GalNAc4,6diS-GlcA), degradation product 6 [lysosome] + sulfate [lysosome]. (No2), encoded by HYAL2.
- 2.09657e-06 prot_Q2M3T9 [extracellular] + pmet_HMR_7565 [lysosome] => chondroitin sulfate E (GalNAc4,6diS-GlcA), degradation product 6 [lysosome] + sulfate [lysosome]. (No3), encoded by HYAL4.
- 2.09657e-06 prot_Q12794 [extracellular] + pmet_HMR_7565 [lysosome] => chondroitin sulfate E (GalNAc4,6diS-GlcA), degradation product 6 [lysosome] + sulfate [lysosome]. (No4), encoded by HYAL1.
- 5.18242e-05 prot_P34059 [extracellular] + pmet_HMR_7565 [lysosome] => chondroitin sulfate E (GalNAc4,6diS-GlcA), degradation product 6 [lysosome] + sulfate [lysosome]. (No5), encoded by GALNS.
- 1.90694e-06 prot_P16278 [extracellular] + pmet_HMR_7565 [lysosome] => chondroitin sulfate E (GalNAc4,6diS-GlcA), degradation product 6 [lysosome] + sulfate [lysosome]. (No6), encoded by GLB1.
- 2.09657e-06 prot_O43820 [extracellular] + pmet_HMR_7565 [lysosome] => chondroitin sulfate E (GalNAc4,6diS-GlcA), degradation product 6 [lysosome] + sulfate [lysosome]. (No7), encoded by HYAL3.
- 2.00321e-07 prot_P07686 [extracellular] + pmet_HMR_7566 [lysosome] => chondroitin sulfate E (GalNAc4,6diS-GlcA), degradation product 7 [lysosome] + N-acetylgalactosamine [lysosome]. (No1), encoded by HEXB.
- 2.00321e-07 prot_Q8WVB3 [extracellular] + pmet_HMR_7566 [lysosome] => chondroitin sulfate E (GalNAc4,6diS-GlcA), degradation product 7 [lysosome] + N-acetylgalactosamine [lysosome]. (No2), encoded by HEXD.
- 2.00321e-07 prot_P06865 [extracellular] + pmet_HMR_7566 [lysosome] => chondroitin sulfate E (GalNAc4,6diS-GlcA), degradation product 7 [lysosome] + N-acetylgalactosamine [lysosome]. (No3), encoded by HEXA.
- pmet_HMR_7225 [lysosome] + 7.93651e-05 prot_Q8WWQ2 [extracellular] => L-serine [lysosome] + heparan sulfate, free chain [lysosome]. (No1), encoded by HPSE2.
- pmet_HMR_7225 [lysosome] + 7.93651e-05 prot_Q9Y251 [extracellular] => L-serine [lysosome] + heparan sulfate, free chain [lysosome]. (No2), encoded by HPSE.
- 1.00644e-06 prot_Q9UEF7 [extracellular] + pmet_HMR_7235 [lysosome] => glucuronate [lysosome] + heparan sulfate, degradation product 10 [lysosome]. (No1), encoded by KL.
- 1.00644e-06 prot_P08236 [extracellular] + pmet_HMR_7235 [lysosome] => glucuronate [lysosome] + heparan sulfate, degradation product 10 [lysosome]. (No2), encoded by GUSB.
- 1.00644e-06 prot_Q9UEF7 [extracellular] + pmet_HMR_7571 [lysosome] => glucuronate [lysosome] + hyaluronan degradation product 1 [lysosome]. (No1), encoded by KL.
- 1.00644e-06 prot_P08236 [extracellular] + pmet_HMR_7571 [lysosome] => glucuronate [lysosome] + hyaluronan degradation product 1 [lysosome]. (No2), encoded by GUSB.
- 2.00321e-07 prot_P07686 [extracellular] + pmet_HMR_7572 [lysosome] => hyaluronan biosynthesis, precursor 1 [lysosome] + N-acetylglucosamine [lysosome]. (No1), encoded by HEXB.
- 2.00321e-07 prot_Q8WVB3 [extracellular] + pmet_HMR_7572 [lysosome] => hyaluronan biosynthesis, precursor 1 [lysosome] + N-acetylglucosamine [lysosome]. (No2), encoded by HEXD.
- 2.00321e-07 prot_P06865 [extracellular] + pmet_HMR_7572 [lysosome] => hyaluronan biosynthesis, precursor 1 [lysosome] + N-acetylglucosamine [lysosome]. (No3), encoded by HEXA.
- 0.00047081 prot_Q11206 [extracellular] + pmet_HMR_7335 [Golgi apparatus] => CMP [Golgi apparatus] + keratan sulfate I biosynthesis, precursor 1 [Golgi apparatus]. (No1), encoded by ST3GAL4.
- pmet_HMR_7335 [Golgi apparatus] + 8.68056e-06 prot_Q11203 [extracellular] => CMP [Golgi apparatus] + keratan sulfate I biosynthesis, precursor 1 [Golgi apparatus]. (No2), encoded by ST3GAL3.
- 0.000298686 prot_Q8NFL0 [extracellular] + pmet_HMR_7336 [Golgi apparatus] => keratan sulfate I biosynthesis, precursor 2 [Golgi apparatus] + UDP [Golgi apparatus]. (No1), encoded by B3GNT7.
- 0.00156937 prot_Q9NY97 [extracellular] + pmet_HMR_7336 [Golgi apparatus] => keratan sulfate I biosynthesis, precursor 2 [Golgi apparatus] + UDP [Golgi apparatus]. (No2), encoded by B3GNT2.
- 0.000298686 prot_O43505 [extracellular] + pmet_HMR_7336 [Golgi apparatus] => keratan sulfate I biosynthesis, precursor 2 [Golgi apparatus] + UDP [Golgi apparatus]. (No3), encoded by B4GAT1.
- 0.000298686 prot_Q67FW5 [extracellular] + pmet_HMR_7336 [Golgi apparatus] => keratan sulfate I biosynthesis, precursor 2 [Golgi apparatus] + UDP [Golgi apparatus]. (No4), encoded by QTGAL.
- 0.00156937 prot_Q9C0J1 [extracellular] + pmet_HMR_7336 [Golgi apparatus] => keratan sulfate I biosynthesis, precursor 2 [Golgi apparatus] + UDP [Golgi apparatus]. (No5), encoded by B3GNT4.
- 0.000298686 prot_Q7Z7M8 [extracellular] + pmet_HMR_7336 [Golgi apparatus] => keratan sulfate I biosynthesis, precursor 2 [Golgi apparatus] + UDP [Golgi apparatus]. (No6), encoded by B3GNT8.
- 0.00156937 prot_Q9Y2A9 [extracellular] + pmet_HMR_7336 [Golgi apparatus] => keratan sulfate I biosynthesis, precursor 2 [Golgi apparatus] + UDP [Golgi apparatus]. (No7), encoded by B3GNT3.
- 5.46162e-08 prot_P15291 [extracellular] + pmet_HMR_7337 [Golgi apparatus] => keratan sulfate I biosynthesis, precursor 3 [Golgi apparatus] + UDP [Golgi apparatus]. (No1), encoded by B4GALT1.
- 5.46162e-08 prot_O60909 [extracellular] + pmet_HMR_7337 [Golgi apparatus] => keratan sulfate I biosynthesis, precursor 3 [Golgi apparatus] + UDP [Golgi apparatus]. (No2), encoded by B4GALT2.
- 5.46162e-08 prot_O43286 [extracellular] + pmet_HMR_7337 [Golgi apparatus] => keratan sulfate I biosynthesis, precursor 3 [Golgi apparatus] + UDP [Golgi apparatus]. (No3), encoded by B4GALT5.
- 5.46162e-08 prot_O60512 [extracellular] + pmet_HMR_7337 [Golgi apparatus] => keratan sulfate I biosynthesis, precursor 3 [Golgi apparatus] + UDP [Golgi apparatus]. (No4), encoded by B4GALT3.
- 0.000298686 prot_Q8NFL0 [extracellular] + pmet_HMR_7338 [Golgi apparatus] => keratan sulfate I biosynthesis, precursor 4 [Golgi apparatus] + UDP [Golgi apparatus]. (No1), encoded by B3GNT7.
- 0.00156937 prot_Q9NY97 [extracellular] + pmet_HMR_7338 [Golgi apparatus] => keratan sulfate I biosynthesis, precursor 4 [Golgi apparatus] + UDP [Golgi apparatus]. (No2), encoded by B3GNT2.
- 0.000298686 prot_O43505 [extracellular] + pmet_HMR_7338 [Golgi apparatus] => keratan sulfate I biosynthesis, precursor 4 [Golgi apparatus] + UDP [Golgi apparatus]. (No3), encoded by B4GAT1.
- 0.000298686 prot_Q67FW5 [extracellular] + pmet_HMR_7338 [Golgi apparatus] => keratan sulfate I biosynthesis, precursor 4 [Golgi apparatus] + UDP [Golgi apparatus]. (No4), encoded by QTGAL.
- 0.00156937 prot_Q9C0J1 [extracellular] + pmet_HMR_7338 [Golgi apparatus] => keratan sulfate I biosynthesis, precursor 4 [Golgi apparatus] + UDP [Golgi apparatus]. (No5), encoded by B3GNT4.
- 0.000298686 prot_Q7Z7M8 [extracellular] + pmet_HMR_7338 [Golgi apparatus] => keratan sulfate I biosynthesis, precursor 4 [Golgi apparatus] + UDP [Golgi apparatus]. (No6), encoded by B3GNT8.
- 0.00156937 prot_Q9Y2A9 [extracellular] + pmet_HMR_7338 [Golgi apparatus] => keratan sulfate I biosynthesis, precursor 4 [Golgi apparatus] + UDP [Golgi apparatus]. (No7), encoded by B3GNT3.
- 0.000534188 prot_Q9GZS9 [extracellular] + pmet_HMR_7339 [Golgi apparatus] => keratan sulfate I biosynthesis, precursor 5 [Golgi apparatus] + PAP [Golgi apparatus]. (No1), encoded by CHST5.
- 0.000534188 prot_Q8NCG5 [extracellular] + pmet_HMR_7339 [Golgi apparatus] => keratan sulfate I biosynthesis, precursor 5 [Golgi apparatus] + PAP [Golgi apparatus]. (No2), encoded by CHST4.
- 0.000534188 prot_Q9Y4C5 [extracellular] + pmet_HMR_7339 [Golgi apparatus] => keratan sulfate I biosynthesis, precursor 5 [Golgi apparatus] + PAP [Golgi apparatus]. (No3), encoded by CHST2.
- 0.000534188 prot_Q9GZX3 [extracellular] + pmet_HMR_7339 [Golgi apparatus] => keratan sulfate I biosynthesis, precursor 5 [Golgi apparatus] + PAP [Golgi apparatus]. (No4), encoded by CHST6.
- 5.46162e-08 prot_P15291 [extracellular] + pmet_HMR_7340 [Golgi apparatus] => keratan sulfate I biosynthesis, precursor 6 [Golgi apparatus] + UDP [Golgi apparatus]. (No1), encoded by B4GALT1.
- 5.46162e-08 prot_O60909 [extracellular] + pmet_HMR_7340 [Golgi apparatus] => keratan sulfate I biosynthesis, precursor 6 [Golgi apparatus] + UDP [Golgi apparatus]. (No2), encoded by B4GALT2.
- 5.46162e-08 prot_O43286 [extracellular] + pmet_HMR_7340 [Golgi apparatus] => keratan sulfate I biosynthesis, precursor 6 [Golgi apparatus] + UDP [Golgi apparatus]. (No3), encoded by B4GALT5.
- 5.46162e-08 prot_O60512 [extracellular] + pmet_HMR_7340 [Golgi apparatus] => keratan sulfate I biosynthesis, precursor 6 [Golgi apparatus] + UDP [Golgi apparatus]. (No4), encoded by B4GALT3.
- 0.000298686 prot_Q8NFL0 [extracellular] + pmet_HMR_7341 [Golgi apparatus] => keratan sulfate I biosynthesis, precursor 7 [Golgi apparatus] + UDP [Golgi apparatus]. (No1), encoded by B3GNT7.
- 0.00156937 prot_Q9NY97 [extracellular] + pmet_HMR_7341 [Golgi apparatus] => keratan sulfate I biosynthesis, precursor 7 [Golgi apparatus] + UDP [Golgi apparatus]. (No2), encoded by B3GNT2.
- 0.000298686 prot_O43505 [extracellular] + pmet_HMR_7341 [Golgi apparatus] => keratan sulfate I biosynthesis, precursor 7 [Golgi apparatus] + UDP [Golgi apparatus]. (No3), encoded by B4GAT1.
- 0.000298686 prot_Q67FW5 [extracellular] + pmet_HMR_7341 [Golgi apparatus] => keratan sulfate I biosynthesis, precursor 7 [Golgi apparatus] + UDP [Golgi apparatus]. (No4), encoded by QTGAL.
- 0.00156937 prot_Q9C0J1 [extracellular] + pmet_HMR_7341 [Golgi apparatus] => keratan sulfate I biosynthesis, precursor 7 [Golgi apparatus] + UDP [Golgi apparatus]. (No5), encoded by B3GNT4.
- 0.000298686 prot_Q7Z7M8 [extracellular] + pmet_HMR_7341 [Golgi apparatus] => keratan sulfate I biosynthesis, precursor 7 [Golgi apparatus] + UDP [Golgi apparatus]. (No6), encoded by B3GNT8.
- 0.00156937 prot_Q9Y2A9 [extracellular] + pmet_HMR_7341 [Golgi apparatus] => keratan sulfate I biosynthesis, precursor 7 [Golgi apparatus] + UDP [Golgi apparatus]. (No7), encoded by B3GNT3.
- 0.000534188 prot_Q9GZS9 [extracellular] + pmet_HMR_7342 [Golgi apparatus] => keratan sulfate I biosynthesis, precursor 8 [Golgi apparatus] + PAP [Golgi apparatus]. (No1), encoded by CHST5.
- 0.000534188 prot_Q8NCG5 [extracellular] + pmet_HMR_7342 [Golgi apparatus] => keratan sulfate I biosynthesis, precursor 8 [Golgi apparatus] + PAP [Golgi apparatus]. (No2), encoded by CHST4.
- 0.000534188 prot_Q9Y4C5 [extracellular] + pmet_HMR_7342 [Golgi apparatus] => keratan sulfate I biosynthesis, precursor 8 [Golgi apparatus] + PAP [Golgi apparatus]. (No3), encoded by CHST2.
- 0.000534188 prot_Q9GZX3 [extracellular] + pmet_HMR_7342 [Golgi apparatus] => keratan sulfate I biosynthesis, precursor 8 [Golgi apparatus] + PAP [Golgi apparatus]. (No4), encoded by CHST6.
- 5.46162e-08 prot_P15291 [extracellular] + pmet_HMR_7343 [Golgi apparatus] => keratan sulfate I biosynthesis, precursor 9 [Golgi apparatus] + UDP [Golgi apparatus]. (No1), encoded by B4GALT1.
- 5.46162e-08 prot_O60909 [extracellular] + pmet_HMR_7343 [Golgi apparatus] => keratan sulfate I biosynthesis, precursor 9 [Golgi apparatus] + UDP [Golgi apparatus]. (No2), encoded by B4GALT2.
- 5.46162e-08 prot_O43286 [extracellular] + pmet_HMR_7343 [Golgi apparatus] => keratan sulfate I biosynthesis, precursor 9 [Golgi apparatus] + UDP [Golgi apparatus]. (No3), encoded by B4GALT5.
- 5.46162e-08 prot_O60512 [extracellular] + pmet_HMR_7343 [Golgi apparatus] => keratan sulfate I biosynthesis, precursor 9 [Golgi apparatus] + UDP [Golgi apparatus]. (No4), encoded by B4GALT3.
- 0.000298686 prot_Q8NFL0 [extracellular] + pmet_HMR_7344 [Golgi apparatus] => keratan sulfate I biosynthesis, precursor 10 [Golgi apparatus] + UDP [Golgi apparatus]. (No1), encoded by B3GNT7.
- 0.00156937 prot_Q9NY97 [extracellular] + pmet_HMR_7344 [Golgi apparatus] => keratan sulfate I biosynthesis, precursor 10 [Golgi apparatus] + UDP [Golgi apparatus]. (No2), encoded by B3GNT2.
- 0.000298686 prot_O43505 [extracellular] + pmet_HMR_7344 [Golgi apparatus] => keratan sulfate I biosynthesis, precursor 10 [Golgi apparatus] + UDP [Golgi apparatus]. (No3), encoded by B4GAT1.
- 0.000298686 prot_Q67FW5 [extracellular] + pmet_HMR_7344 [Golgi apparatus] => keratan sulfate I biosynthesis, precursor 10 [Golgi apparatus] + UDP [Golgi apparatus]. (No4), encoded by QTGAL.
- 0.00156937 prot_Q9C0J1 [extracellular] + pmet_HMR_7344 [Golgi apparatus] => keratan sulfate I biosynthesis, precursor 10 [Golgi apparatus] + UDP [Golgi apparatus]. (No5), encoded by B3GNT4.
- 0.000298686 prot_Q7Z7M8 [extracellular] + pmet_HMR_7344 [Golgi apparatus] => keratan sulfate I biosynthesis, precursor 10 [Golgi apparatus] + UDP [Golgi apparatus]. (No6), encoded by B3GNT8.
- 0.00156937 prot_Q9Y2A9 [extracellular] + pmet_HMR_7344 [Golgi apparatus] => keratan sulfate I biosynthesis, precursor 10 [Golgi apparatus] + UDP [Golgi apparatus]. (No7), encoded by B3GNT3.
- 0.000534188 prot_Q9GZS9 [extracellular] + pmet_HMR_7345 [Golgi apparatus] => keratan sulfate I biosynthesis, precursor 11 [Golgi apparatus] + PAP [Golgi apparatus]. (No1), encoded by CHST5.
- 0.000534188 prot_Q8NCG5 [extracellular] + pmet_HMR_7345 [Golgi apparatus] => keratan sulfate I biosynthesis, precursor 11 [Golgi apparatus] + PAP [Golgi apparatus]. (No2), encoded by CHST4.
- 0.000534188 prot_Q9Y4C5 [extracellular] + pmet_HMR_7345 [Golgi apparatus] => keratan sulfate I biosynthesis, precursor 11 [Golgi apparatus] + PAP [Golgi apparatus]. (No3), encoded by CHST2.
- 0.000534188 prot_Q9GZX3 [extracellular] + pmet_HMR_7345 [Golgi apparatus] => keratan sulfate I biosynthesis, precursor 11 [Golgi apparatus] + PAP [Golgi apparatus]. (No4), encoded by CHST6.
- 5.46162e-08 prot_P15291 [extracellular] + pmet_HMR_7346 [Golgi apparatus] => keratan sulfate I biosynthesis, precursor 12 [Golgi apparatus] + UDP [Golgi apparatus]. (No1), encoded by B4GALT1.
- 5.46162e-08 prot_O60909 [extracellular] + pmet_HMR_7346 [Golgi apparatus] => keratan sulfate I biosynthesis, precursor 12 [Golgi apparatus] + UDP [Golgi apparatus]. (No2), encoded by B4GALT2.
- 5.46162e-08 prot_O43286 [extracellular] + pmet_HMR_7346 [Golgi apparatus] => keratan sulfate I biosynthesis, precursor 12 [Golgi apparatus] + UDP [Golgi apparatus]. (No3), encoded by B4GALT5.
- 5.46162e-08 prot_O60512 [extracellular] + pmet_HMR_7346 [Golgi apparatus] => keratan sulfate I biosynthesis, precursor 12 [Golgi apparatus] + UDP [Golgi apparatus]. (No4), encoded by B4GALT3.
- 0.000298686 prot_Q8NFL0 [extracellular] + pmet_HMR_7347 [Golgi apparatus] => keratan sulfate I biosynthesis, precursor 13 [Golgi apparatus] + UDP [Golgi apparatus]. (No1), encoded by B3GNT7.
- 0.00156937 prot_Q9NY97 [extracellular] + pmet_HMR_7347 [Golgi apparatus] => keratan sulfate I biosynthesis, precursor 13 [Golgi apparatus] + UDP [Golgi apparatus]. (No2), encoded by B3GNT2.
- 0.000298686 prot_O43505 [extracellular] + pmet_HMR_7347 [Golgi apparatus] => keratan sulfate I biosynthesis, precursor 13 [Golgi apparatus] + UDP [Golgi apparatus]. (No3), encoded by B4GAT1.
- 0.000298686 prot_Q67FW5 [extracellular] + pmet_HMR_7347 [Golgi apparatus] => keratan sulfate I biosynthesis, precursor 13 [Golgi apparatus] + UDP [Golgi apparatus]. (No4), encoded by QTGAL.
- 0.00156937 prot_Q9C0J1 [extracellular] + pmet_HMR_7347 [Golgi apparatus] => keratan sulfate I biosynthesis, precursor 13 [Golgi apparatus] + UDP [Golgi apparatus]. (No5), encoded by B3GNT4.
- 0.000298686 prot_Q7Z7M8 [extracellular] + pmet_HMR_7347 [Golgi apparatus] => keratan sulfate I biosynthesis, precursor 13 [Golgi apparatus] + UDP [Golgi apparatus]. (No6), encoded by B3GNT8.
- 0.00156937 prot_Q9Y2A9 [extracellular] + pmet_HMR_7347 [Golgi apparatus] => keratan sulfate I biosynthesis, precursor 13 [Golgi apparatus] + UDP [Golgi apparatus]. (No7), encoded by B3GNT3.
- 0.000534188 prot_Q9GZS9 [extracellular] + pmet_HMR_7348 [Golgi apparatus] => keratan sulfate I biosynthesis, precursor 14 [Golgi apparatus] + PAP [Golgi apparatus]. (No1), encoded by CHST5.
- 0.000534188 prot_Q8NCG5 [extracellular] + pmet_HMR_7348 [Golgi apparatus] => keratan sulfate I biosynthesis, precursor 14 [Golgi apparatus] + PAP [Golgi apparatus]. (No2), encoded by CHST4.
- 0.000534188 prot_Q9Y4C5 [extracellular] + pmet_HMR_7348 [Golgi apparatus] => keratan sulfate I biosynthesis, precursor 14 [Golgi apparatus] + PAP [Golgi apparatus]. (No3), encoded by CHST2.
- 0.000534188 prot_Q9GZX3 [extracellular] + pmet_HMR_7348 [Golgi apparatus] => keratan sulfate I biosynthesis, precursor 14 [Golgi apparatus] + PAP [Golgi apparatus]. (No4), encoded by CHST6.
- 5.46162e-08 prot_P15291 [extracellular] + pmet_HMR_7349 [Golgi apparatus] => keratan sulfate I biosynthesis, precursor 15 [Golgi apparatus] + UDP [Golgi apparatus]. (No1), encoded by B4GALT1.
- 5.46162e-08 prot_O60909 [extracellular] + pmet_HMR_7349 [Golgi apparatus] => keratan sulfate I biosynthesis, precursor 15 [Golgi apparatus] + UDP [Golgi apparatus]. (No2), encoded by B4GALT2.
- 5.46162e-08 prot_O43286 [extracellular] + pmet_HMR_7349 [Golgi apparatus] => keratan sulfate I biosynthesis, precursor 15 [Golgi apparatus] + UDP [Golgi apparatus]. (No3), encoded by B4GALT5.
- 5.46162e-08 prot_O60512 [extracellular] + pmet_HMR_7349 [Golgi apparatus] => keratan sulfate I biosynthesis, precursor 15 [Golgi apparatus] + UDP [Golgi apparatus]. (No4), encoded by B4GALT3.
- 0.000298686 prot_Q8NFL0 [extracellular] + pmet_HMR_7350 [Golgi apparatus] => keratan sulfate I biosynthesis, precursor 16 [Golgi apparatus] + UDP [Golgi apparatus]. (No1), encoded by B3GNT7.
- 0.00156937 prot_Q9NY97 [extracellular] + pmet_HMR_7350 [Golgi apparatus] => keratan sulfate I biosynthesis, precursor 16 [Golgi apparatus] + UDP [Golgi apparatus]. (No2), encoded by B3GNT2.
- 0.000298686 prot_O43505 [extracellular] + pmet_HMR_7350 [Golgi apparatus] => keratan sulfate I biosynthesis, precursor 16 [Golgi apparatus] + UDP [Golgi apparatus]. (No3), encoded by B4GAT1.
- 0.000298686 prot_Q67FW5 [extracellular] + pmet_HMR_7350 [Golgi apparatus] => keratan sulfate I biosynthesis, precursor 16 [Golgi apparatus] + UDP [Golgi apparatus]. (No4), encoded by QTGAL.
- 0.00156937 prot_Q9C0J1 [extracellular] + pmet_HMR_7350 [Golgi apparatus] => keratan sulfate I biosynthesis, precursor 16 [Golgi apparatus] + UDP [Golgi apparatus]. (No5), encoded by B3GNT4.
- 0.000298686 prot_Q7Z7M8 [extracellular] + pmet_HMR_7350 [Golgi apparatus] => keratan sulfate I biosynthesis, precursor 16 [Golgi apparatus] + UDP [Golgi apparatus]. (No6), encoded by B3GNT8.
- 0.00156937 prot_Q9Y2A9 [extracellular] + pmet_HMR_7350 [Golgi apparatus] => keratan sulfate I biosynthesis, precursor 16 [Golgi apparatus] + UDP [Golgi apparatus]. (No7), encoded by B3GNT3.
- 0.000534188 prot_Q9GZS9 [extracellular] + pmet_HMR_7351 [Golgi apparatus] => keratan sulfate I biosynthesis, precursor 17 [Golgi apparatus] + PAP [Golgi apparatus]. (No1), encoded by CHST5.
- 0.000534188 prot_Q8NCG5 [extracellular] + pmet_HMR_7351 [Golgi apparatus] => keratan sulfate I biosynthesis, precursor 17 [Golgi apparatus] + PAP [Golgi apparatus]. (No2), encoded by CHST4.
- 0.000534188 prot_Q9Y4C5 [extracellular] + pmet_HMR_7351 [Golgi apparatus] => keratan sulfate I biosynthesis, precursor 17 [Golgi apparatus] + PAP [Golgi apparatus]. (No3), encoded by CHST2.
- 0.000534188 prot_Q9GZX3 [extracellular] + pmet_HMR_7351 [Golgi apparatus] => keratan sulfate I biosynthesis, precursor 17 [Golgi apparatus] + PAP [Golgi apparatus]. (No4), encoded by CHST6.
- 5.46162e-08 prot_P15291 [extracellular] + pmet_HMR_7352 [Golgi apparatus] => keratan sulfate I biosynthesis, precursor 18 [Golgi apparatus] + UDP [Golgi apparatus]. (No1), encoded by B4GALT1.
- 5.46162e-08 prot_O60909 [extracellular] + pmet_HMR_7352 [Golgi apparatus] => keratan sulfate I biosynthesis, precursor 18 [Golgi apparatus] + UDP [Golgi apparatus]. (No2), encoded by B4GALT2.
- 5.46162e-08 prot_O43286 [extracellular] + pmet_HMR_7352 [Golgi apparatus] => keratan sulfate I biosynthesis, precursor 18 [Golgi apparatus] + UDP [Golgi apparatus]. (No3), encoded by B4GALT5.
- 5.46162e-08 prot_O60512 [extracellular] + pmet_HMR_7352 [Golgi apparatus] => keratan sulfate I biosynthesis, precursor 18 [Golgi apparatus] + UDP [Golgi apparatus]. (No4), encoded by B4GALT3.
- 0.000298686 prot_Q8NFL0 [extracellular] + pmet_HMR_7353 [Golgi apparatus] => keratan sulfate I biosynthesis, precursor 19 [Golgi apparatus] + UDP [Golgi apparatus]. (No1), encoded by B3GNT7.
- 0.00156937 prot_Q9NY97 [extracellular] + pmet_HMR_7353 [Golgi apparatus] => keratan sulfate I biosynthesis, precursor 19 [Golgi apparatus] + UDP [Golgi apparatus]. (No2), encoded by B3GNT2.
- 0.000298686 prot_O43505 [extracellular] + pmet_HMR_7353 [Golgi apparatus] => keratan sulfate I biosynthesis, precursor 19 [Golgi apparatus] + UDP [Golgi apparatus]. (No3), encoded by B4GAT1.
- 0.000298686 prot_Q67FW5 [extracellular] + pmet_HMR_7353 [Golgi apparatus] => keratan sulfate I biosynthesis, precursor 19 [Golgi apparatus] + UDP [Golgi apparatus]. (No4), encoded by QTGAL.
- 0.00156937 prot_Q9C0J1 [extracellular] + pmet_HMR_7353 [Golgi apparatus] => keratan sulfate I biosynthesis, precursor 19 [Golgi apparatus] + UDP [Golgi apparatus]. (No5), encoded by B3GNT4.
- 0.000298686 prot_Q7Z7M8 [extracellular] + pmet_HMR_7353 [Golgi apparatus] => keratan sulfate I biosynthesis, precursor 19 [Golgi apparatus] + UDP [Golgi apparatus]. (No6), encoded by B3GNT8.
- 0.00156937 prot_Q9Y2A9 [extracellular] + pmet_HMR_7353 [Golgi apparatus] => keratan sulfate I biosynthesis, precursor 19 [Golgi apparatus] + UDP [Golgi apparatus]. (No7), encoded by B3GNT3.
- 0.000534188 prot_Q9GZS9 [extracellular] + pmet_HMR_7354 [Golgi apparatus] => keratan sulfate I biosynthesis, precursor 20 [Golgi apparatus] + PAP [Golgi apparatus]. (No1), encoded by CHST5.
- 0.000534188 prot_Q8NCG5 [extracellular] + pmet_HMR_7354 [Golgi apparatus] => keratan sulfate I biosynthesis, precursor 20 [Golgi apparatus] + PAP [Golgi apparatus]. (No2), encoded by CHST4.
- 0.000534188 prot_Q9Y4C5 [extracellular] + pmet_HMR_7354 [Golgi apparatus] => keratan sulfate I biosynthesis, precursor 20 [Golgi apparatus] + PAP [Golgi apparatus]. (No3), encoded by CHST2.
- 0.000534188 prot_Q9GZX3 [extracellular] + pmet_HMR_7354 [Golgi apparatus] => keratan sulfate I biosynthesis, precursor 20 [Golgi apparatus] + PAP [Golgi apparatus]. (No4), encoded by CHST6.
- 5.46162e-08 prot_P15291 [extracellular] + pmet_HMR_7355 [Golgi apparatus] => keratan sulfate I biosynthesis, precursor 21 [Golgi apparatus] + UDP [Golgi apparatus]. (No1), encoded by B4GALT1.
- 5.46162e-08 prot_O60909 [extracellular] + pmet_HMR_7355 [Golgi apparatus] => keratan sulfate I biosynthesis, precursor 21 [Golgi apparatus] + UDP [Golgi apparatus]. (No2), encoded by B4GALT2.
- 5.46162e-08 prot_O43286 [extracellular] + pmet_HMR_7355 [Golgi apparatus] => keratan sulfate I biosynthesis, precursor 21 [Golgi apparatus] + UDP [Golgi apparatus]. (No3), encoded by B4GALT5.
- 5.46162e-08 prot_O60512 [extracellular] + pmet_HMR_7355 [Golgi apparatus] => keratan sulfate I biosynthesis, precursor 21 [Golgi apparatus] + UDP [Golgi apparatus]. (No4), encoded by B4GALT3.
- 0.000298686 prot_Q8NFL0 [extracellular] + pmet_HMR_7356 [Golgi apparatus] => keratan sulfate I biosynthesis, precursor 22 [Golgi apparatus] + UDP [Golgi apparatus]. (No1), encoded by B3GNT7.
- 0.00156937 prot_Q9NY97 [extracellular] + pmet_HMR_7356 [Golgi apparatus] => keratan sulfate I biosynthesis, precursor 22 [Golgi apparatus] + UDP [Golgi apparatus]. (No2), encoded by B3GNT2.
- 0.000298686 prot_O43505 [extracellular] + pmet_HMR_7356 [Golgi apparatus] => keratan sulfate I biosynthesis, precursor 22 [Golgi apparatus] + UDP [Golgi apparatus]. (No3), encoded by B4GAT1.
- 0.000298686 prot_Q67FW5 [extracellular] + pmet_HMR_7356 [Golgi apparatus] => keratan sulfate I biosynthesis, precursor 22 [Golgi apparatus] + UDP [Golgi apparatus]. (No4), encoded by QTGAL.
- 0.00156937 prot_Q9C0J1 [extracellular] + pmet_HMR_7356 [Golgi apparatus] => keratan sulfate I biosynthesis, precursor 22 [Golgi apparatus] + UDP [Golgi apparatus]. (No5), encoded by B3GNT4.
- 0.000298686 prot_Q7Z7M8 [extracellular] + pmet_HMR_7356 [Golgi apparatus] => keratan sulfate I biosynthesis, precursor 22 [Golgi apparatus] + UDP [Golgi apparatus]. (No6), encoded by B3GNT8.
- 0.00156937 prot_Q9Y2A9 [extracellular] + pmet_HMR_7356 [Golgi apparatus] => keratan sulfate I biosynthesis, precursor 22 [Golgi apparatus] + UDP [Golgi apparatus]. (No7), encoded by B3GNT3.
- 0.000534188 prot_Q9GZS9 [extracellular] + pmet_HMR_7357 [Golgi apparatus] => keratan sulfate I biosynthesis, precursor 23 [Golgi apparatus] + PAP [Golgi apparatus]. (No1), encoded by CHST5.
- 0.000534188 prot_Q8NCG5 [extracellular] + pmet_HMR_7357 [Golgi apparatus] => keratan sulfate I biosynthesis, precursor 23 [Golgi apparatus] + PAP [Golgi apparatus]. (No2), encoded by CHST4.
- 0.000534188 prot_Q9Y4C5 [extracellular] + pmet_HMR_7357 [Golgi apparatus] => keratan sulfate I biosynthesis, precursor 23 [Golgi apparatus] + PAP [Golgi apparatus]. (No3), encoded by CHST2.
- 0.000534188 prot_Q9GZX3 [extracellular] + pmet_HMR_7357 [Golgi apparatus] => keratan sulfate I biosynthesis, precursor 23 [Golgi apparatus] + PAP [Golgi apparatus]. (No4), encoded by CHST6.
- 5.46162e-08 prot_P15291 [extracellular] + pmet_HMR_7358 [Golgi apparatus] => keratan sulfate I biosynthesis, precursor 24 [Golgi apparatus] + UDP [Golgi apparatus]. (No1), encoded by B4GALT1.
- 5.46162e-08 prot_O60909 [extracellular] + pmet_HMR_7358 [Golgi apparatus] => keratan sulfate I biosynthesis, precursor 24 [Golgi apparatus] + UDP [Golgi apparatus]. (No2), encoded by B4GALT2.
- 5.46162e-08 prot_O43286 [extracellular] + pmet_HMR_7358 [Golgi apparatus] => keratan sulfate I biosynthesis, precursor 24 [Golgi apparatus] + UDP [Golgi apparatus]. (No3), encoded by B4GALT5.
- 5.46162e-08 prot_O60512 [extracellular] + pmet_HMR_7358 [Golgi apparatus] => keratan sulfate I biosynthesis, precursor 24 [Golgi apparatus] + UDP [Golgi apparatus]. (No4), encoded by B4GALT3.
- 0.000298686 prot_Q8NFL0 [extracellular] + pmet_HMR_7359 [Golgi apparatus] => keratan sulfate I biosynthesis, precursor 25 [Golgi apparatus] + UDP [Golgi apparatus]. (No1), encoded by B3GNT7.
- 0.00156937 prot_Q9NY97 [extracellular] + pmet_HMR_7359 [Golgi apparatus] => keratan sulfate I biosynthesis, precursor 25 [Golgi apparatus] + UDP [Golgi apparatus]. (No2), encoded by B3GNT2.
- 0.000298686 prot_O43505 [extracellular] + pmet_HMR_7359 [Golgi apparatus] => keratan sulfate I biosynthesis, precursor 25 [Golgi apparatus] + UDP [Golgi apparatus]. (No3), encoded by B4GAT1.
- 0.000298686 prot_Q67FW5 [extracellular] + pmet_HMR_7359 [Golgi apparatus] => keratan sulfate I biosynthesis, precursor 25 [Golgi apparatus] + UDP [Golgi apparatus]. (No4), encoded by QTGAL.
- 0.00156937 prot_Q9C0J1 [extracellular] + pmet_HMR_7359 [Golgi apparatus] => keratan sulfate I biosynthesis, precursor 25 [Golgi apparatus] + UDP [Golgi apparatus]. (No5), encoded by B3GNT4.
- 0.000298686 prot_Q7Z7M8 [extracellular] + pmet_HMR_7359 [Golgi apparatus] => keratan sulfate I biosynthesis, precursor 25 [Golgi apparatus] + UDP [Golgi apparatus]. (No6), encoded by B3GNT8.
- 0.00156937 prot_Q9Y2A9 [extracellular] + pmet_HMR_7359 [Golgi apparatus] => keratan sulfate I biosynthesis, precursor 25 [Golgi apparatus] + UDP [Golgi apparatus]. (No7), encoded by B3GNT3.
- 0.000534188 prot_Q9GZS9 [extracellular] + pmet_HMR_7360 [Golgi apparatus] => keratan sulfate I biosynthesis, precursor 26 [Golgi apparatus] + PAP [Golgi apparatus]. (No1), encoded by CHST5.
- 0.000534188 prot_Q8NCG5 [extracellular] + pmet_HMR_7360 [Golgi apparatus] => keratan sulfate I biosynthesis, precursor 26 [Golgi apparatus] + PAP [Golgi apparatus]. (No2), encoded by CHST4.
- 0.000534188 prot_Q9Y4C5 [extracellular] + pmet_HMR_7360 [Golgi apparatus] => keratan sulfate I biosynthesis, precursor 26 [Golgi apparatus] + PAP [Golgi apparatus]. (No3), encoded by CHST2.
- 0.000534188 prot_Q9GZX3 [extracellular] + pmet_HMR_7360 [Golgi apparatus] => keratan sulfate I biosynthesis, precursor 26 [Golgi apparatus] + PAP [Golgi apparatus]. (No4), encoded by CHST6.
- 5.46162e-08 prot_P15291 [extracellular] + pmet_HMR_7361 [Golgi apparatus] => keratan sulfate I biosynthesis, precursor 27 [Golgi apparatus] + UDP [Golgi apparatus]. (No1), encoded by B4GALT1.
- 5.46162e-08 prot_O60909 [extracellular] + pmet_HMR_7361 [Golgi apparatus] => keratan sulfate I biosynthesis, precursor 27 [Golgi apparatus] + UDP [Golgi apparatus]. (No2), encoded by B4GALT2.
- 5.46162e-08 prot_O43286 [extracellular] + pmet_HMR_7361 [Golgi apparatus] => keratan sulfate I biosynthesis, precursor 27 [Golgi apparatus] + UDP [Golgi apparatus]. (No3), encoded by B4GALT5.
- 5.46162e-08 prot_O60512 [extracellular] + pmet_HMR_7361 [Golgi apparatus] => keratan sulfate I biosynthesis, precursor 27 [Golgi apparatus] + UDP [Golgi apparatus]. (No4), encoded by B4GALT3.
- 0.000298686 prot_Q8NFL0 [extracellular] + pmet_HMR_7362 [Golgi apparatus] => keratan sulfate I biosynthesis, precursor 28 [Golgi apparatus] + UDP [Golgi apparatus]. (No1), encoded by B3GNT7.
- 0.00156937 prot_Q9NY97 [extracellular] + pmet_HMR_7362 [Golgi apparatus] => keratan sulfate I biosynthesis, precursor 28 [Golgi apparatus] + UDP [Golgi apparatus]. (No2), encoded by B3GNT2.
- 0.000298686 prot_O43505 [extracellular] + pmet_HMR_7362 [Golgi apparatus] => keratan sulfate I biosynthesis, precursor 28 [Golgi apparatus] + UDP [Golgi apparatus]. (No3), encoded by B4GAT1.
- 0.000298686 prot_Q67FW5 [extracellular] + pmet_HMR_7362 [Golgi apparatus] => keratan sulfate I biosynthesis, precursor 28 [Golgi apparatus] + UDP [Golgi apparatus]. (No4), encoded by QTGAL.
- 0.00156937 prot_Q9C0J1 [extracellular] + pmet_HMR_7362 [Golgi apparatus] => keratan sulfate I biosynthesis, precursor 28 [Golgi apparatus] + UDP [Golgi apparatus]. (No5), encoded by B3GNT4.
- 0.000298686 prot_Q7Z7M8 [extracellular] + pmet_HMR_7362 [Golgi apparatus] => keratan sulfate I biosynthesis, precursor 28 [Golgi apparatus] + UDP [Golgi apparatus]. (No6), encoded by B3GNT8.
- 0.00156937 prot_Q9Y2A9 [extracellular] + pmet_HMR_7362 [Golgi apparatus] => keratan sulfate I biosynthesis, precursor 28 [Golgi apparatus] + UDP [Golgi apparatus]. (No7), encoded by B3GNT3.
- 0.000534188 prot_Q9GZS9 [extracellular] + pmet_HMR_7363 [Golgi apparatus] => keratan sulfate I biosynthesis, precursor 29 [Golgi apparatus] + PAP [Golgi apparatus]. (No1), encoded by CHST5.
- 0.000534188 prot_Q8NCG5 [extracellular] + pmet_HMR_7363 [Golgi apparatus] => keratan sulfate I biosynthesis, precursor 29 [Golgi apparatus] + PAP [Golgi apparatus]. (No2), encoded by CHST4.
- 0.000534188 prot_Q9Y4C5 [extracellular] + pmet_HMR_7363 [Golgi apparatus] => keratan sulfate I biosynthesis, precursor 29 [Golgi apparatus] + PAP [Golgi apparatus]. (No3), encoded by CHST2.
- 0.000534188 prot_Q9GZX3 [extracellular] + pmet_HMR_7363 [Golgi apparatus] => keratan sulfate I biosynthesis, precursor 29 [Golgi apparatus] + PAP [Golgi apparatus]. (No4), encoded by CHST6.
- 5.46162e-08 prot_P15291 [extracellular] + pmet_HMR_7364 [Golgi apparatus] => keratan sulfate I biosynthesis, precursor 30 [Golgi apparatus] + UDP [Golgi apparatus]. (No1), encoded by B4GALT1.
- 5.46162e-08 prot_O60909 [extracellular] + pmet_HMR_7364 [Golgi apparatus] => keratan sulfate I biosynthesis, precursor 30 [Golgi apparatus] + UDP [Golgi apparatus]. (No2), encoded by B4GALT2.
- 5.46162e-08 prot_O43286 [extracellular] + pmet_HMR_7364 [Golgi apparatus] => keratan sulfate I biosynthesis, precursor 30 [Golgi apparatus] + UDP [Golgi apparatus]. (No3), encoded by B4GALT5.
- 5.46162e-08 prot_O60512 [extracellular] + pmet_HMR_7364 [Golgi apparatus] => keratan sulfate I biosynthesis, precursor 30 [Golgi apparatus] + UDP [Golgi apparatus]. (No4), encoded by B4GALT3.
- 0.000298686 prot_Q8NFL0 [extracellular] + pmet_HMR_7365 [Golgi apparatus] => keratan sulfate I biosynthesis, precursor 31 [Golgi apparatus] + UDP [Golgi apparatus]. (No1), encoded by B3GNT7.
- 0.00156937 prot_Q9NY97 [extracellular] + pmet_HMR_7365 [Golgi apparatus] => keratan sulfate I biosynthesis, precursor 31 [Golgi apparatus] + UDP [Golgi apparatus]. (No2), encoded by B3GNT2.
- 0.000298686 prot_O43505 [extracellular] + pmet_HMR_7365 [Golgi apparatus] => keratan sulfate I biosynthesis, precursor 31 [Golgi apparatus] + UDP [Golgi apparatus]. (No3), encoded by B4GAT1.
- 0.000298686 prot_Q67FW5 [extracellular] + pmet_HMR_7365 [Golgi apparatus] => keratan sulfate I biosynthesis, precursor 31 [Golgi apparatus] + UDP [Golgi apparatus]. (No4), encoded by QTGAL.
- 0.00156937 prot_Q9C0J1 [extracellular] + pmet_HMR_7365 [Golgi apparatus] => keratan sulfate I biosynthesis, precursor 31 [Golgi apparatus] + UDP [Golgi apparatus]. (No5), encoded by B3GNT4.
- 0.000298686 prot_Q7Z7M8 [extracellular] + pmet_HMR_7365 [Golgi apparatus] => keratan sulfate I biosynthesis, precursor 31 [Golgi apparatus] + UDP [Golgi apparatus]. (No6), encoded by B3GNT8.
- 0.00156937 prot_Q9Y2A9 [extracellular] + pmet_HMR_7365 [Golgi apparatus] => keratan sulfate I biosynthesis, precursor 31 [Golgi apparatus] + UDP [Golgi apparatus]. (No7), encoded by B3GNT3.
- 0.000534188 prot_Q9GZS9 [extracellular] + pmet_HMR_7366 [Golgi apparatus] => keratan sulfate I biosynthesis, precursor 32 [Golgi apparatus] + PAP [Golgi apparatus]. (No1), encoded by CHST5.
- 0.000534188 prot_Q8NCG5 [extracellular] + pmet_HMR_7366 [Golgi apparatus] => keratan sulfate I biosynthesis, precursor 32 [Golgi apparatus] + PAP [Golgi apparatus]. (No2), encoded by CHST4.
- 0.000534188 prot_Q9Y4C5 [extracellular] + pmet_HMR_7366 [Golgi apparatus] => keratan sulfate I biosynthesis, precursor 32 [Golgi apparatus] + PAP [Golgi apparatus]. (No3), encoded by CHST2.
- 0.000534188 prot_Q9GZX3 [extracellular] + pmet_HMR_7366 [Golgi apparatus] => keratan sulfate I biosynthesis, precursor 32 [Golgi apparatus] + PAP [Golgi apparatus]. (No4), encoded by CHST6.
- 5.46162e-08 prot_P15291 [extracellular] + pmet_HMR_7367 [Golgi apparatus] => keratan sulfate I biosynthesis, precursor 33 [Golgi apparatus] + UDP [Golgi apparatus]. (No1), encoded by B4GALT1.
- 5.46162e-08 prot_O60909 [extracellular] + pmet_HMR_7367 [Golgi apparatus] => keratan sulfate I biosynthesis, precursor 33 [Golgi apparatus] + UDP [Golgi apparatus]. (No2), encoded by B4GALT2.
- 5.46162e-08 prot_O43286 [extracellular] + pmet_HMR_7367 [Golgi apparatus] => keratan sulfate I biosynthesis, precursor 33 [Golgi apparatus] + UDP [Golgi apparatus]. (No3), encoded by B4GALT5.
- 5.46162e-08 prot_O60512 [extracellular] + pmet_HMR_7367 [Golgi apparatus] => keratan sulfate I biosynthesis, precursor 33 [Golgi apparatus] + UDP [Golgi apparatus]. (No4), encoded by B4GALT3.
- 0.000298686 prot_Q8NFL0 [extracellular] + pmet_HMR_7368 [Golgi apparatus] => keratan sulfate I biosynthesis, precursor 34 [Golgi apparatus] + UDP [Golgi apparatus]. (No1), encoded by B3GNT7.
- 0.00156937 prot_Q9NY97 [extracellular] + pmet_HMR_7368 [Golgi apparatus] => keratan sulfate I biosynthesis, precursor 34 [Golgi apparatus] + UDP [Golgi apparatus]. (No2), encoded by B3GNT2.
- 0.000298686 prot_O43505 [extracellular] + pmet_HMR_7368 [Golgi apparatus] => keratan sulfate I biosynthesis, precursor 34 [Golgi apparatus] + UDP [Golgi apparatus]. (No3), encoded by B4GAT1.
- 0.000298686 prot_Q67FW5 [extracellular] + pmet_HMR_7368 [Golgi apparatus] => keratan sulfate I biosynthesis, precursor 34 [Golgi apparatus] + UDP [Golgi apparatus]. (No4), encoded by QTGAL.
- 0.00156937 prot_Q9C0J1 [extracellular] + pmet_HMR_7368 [Golgi apparatus] => keratan sulfate I biosynthesis, precursor 34 [Golgi apparatus] + UDP [Golgi apparatus]. (No5), encoded by B3GNT4.
- 0.000298686 prot_Q7Z7M8 [extracellular] + pmet_HMR_7368 [Golgi apparatus] => keratan sulfate I biosynthesis, precursor 34 [Golgi apparatus] + UDP [Golgi apparatus]. (No6), encoded by B3GNT8.
- 0.00156937 prot_Q9Y2A9 [extracellular] + pmet_HMR_7368 [Golgi apparatus] => keratan sulfate I biosynthesis, precursor 34 [Golgi apparatus] + UDP [Golgi apparatus]. (No7), encoded by B3GNT3.
- 0.000534188 prot_Q9GZS9 [extracellular] + pmet_HMR_7369 [Golgi apparatus] => keratan sulfate I biosynthesis, precursor 35 [Golgi apparatus] + PAP [Golgi apparatus]. (No1), encoded by CHST5.
- 0.000534188 prot_Q8NCG5 [extracellular] + pmet_HMR_7369 [Golgi apparatus] => keratan sulfate I biosynthesis, precursor 35 [Golgi apparatus] + PAP [Golgi apparatus]. (No2), encoded by CHST4.
- 0.000534188 prot_Q9Y4C5 [extracellular] + pmet_HMR_7369 [Golgi apparatus] => keratan sulfate I biosynthesis, precursor 35 [Golgi apparatus] + PAP [Golgi apparatus]. (No3), encoded by CHST2.